Model Exported from COBRA Toolbox (EnuhBlaise/Halomonas-elongata-Genome-Scale-Model): Propanoate metabolism
Organism: Halomonas
3 reactions and 5 genes.
The model file names no subsystems; reactions are grouped by the subsystem or pathway that their identifiers have in BiGG, VMH, KEGG or MetaCyc, so a group may be only a fragment of its pathway.

reaction | equation | compartment | EC | gene rule | PMID
ACS2: Acetyl-CoA synthase (propionate) | ATP + CoA + Propionate (n-C3:0) → AMP + Diphosphate + Propanoyl-CoA | unknownCompartment1 | 6.2.1.17 | fig_2745_489_peg_2070 or fig_2745_489_peg_3807 | -
PPCOAC: Propionyl-CoA carboxylase | ATP + Bicarbonate + Propanoyl-CoA → ADP + Phosphate + H+ + (S)-Methylmalonyl-CoA | unknownCompartment1 | 6.4.1.3 | - | -
MMTSAO: (S)-Methylmalonate semialdehyde:NAD+ oxidoreductase (CoA-propanoylating) | NAD+ + CoA + (S)-Methylmalonate semialdehyde → NADH + CO2 + Propanoyl-CoA | unknownCompartment1 | 1.2.1.27 | fig_2745_489_peg_124 or fig_2745_489_peg_2377 or fig_2745_489_peg_907 | -

Genes: fig_2745_489_peg_2070, fig_2745_489_peg_3807, fig_2745_489_peg_124, fig_2745_489_peg_2377, fig_2745_489_peg_907